GCF_002814255.1 (pascalaldo/bigg_models_data): Transport, ABC system
Organism: an organism or community that the file does not name
8 reactions and 3 genes.
The model file names no subsystems; reactions are grouped by the subsystem or pathway that their identifiers have in BiGG, VMH, KEGG or MetaCyc, so a group may be only a fragment of its pathway.

1. L Alaninylglutamate  LalaLglu  transport via ABC system  periplasm (ALAGLUabcpp)
   L-alanine-L-glutamate [periplasm] + ATP [cytosol] + H2O [cytosol] => L-alanine-L-glutamate [cytosol] + ADP [cytosol] + H+ [cytosol] + Phosphate [cytosol]
   Genes: CLOINNGCF_002814255_19910 or (CLOINNGCF_002814255_19905 and CLOINNGCF_002814255_19910)

2. Beta alanyl L alanine transport via ABC system  periplasm (BALAALAabcpp)
   ATP [cytosol] + Beta alanylL alanine [periplasm] + H2O [cytosol] => ADP [cytosol] + Beta alanylL alanine [cytosol] + H+ [cytosol] + Phosphate [cytosol]
   Genes: CLOINNGCF_002814255_19910 or (CLOINNGCF_002814255_19905 and CLOINNGCF_002814255_19910)

3. Beta alanyl beta alanine transport via ABC system  periplasm (BALABALAabcpp)
   ATP [cytosol] + Beta alanyl beta alanine [periplasm] + H2O [cytosol] => ADP [cytosol] + Beta alanyl beta alanine [cytosol] + H+ [cytosol] + Phosphate [cytosol]
   Genes: CLOINNGCF_002814255_19910 or (CLOINNGCF_002814255_19905 and CLOINNGCF_002814255_19910)

4. Beta alanyl L glycine transport via ABC system  periplasm (BALAGLYabcpp)
   ATP [cytosol] + Beta alanylL glycine [periplasm] + H2O [cytosol] => ADP [cytosol] + Beta alanylL glycine [cytosol] + H+ [cytosol] + Phosphate [cytosol]
   Genes: CLOINNGCF_002814255_19910 or (CLOINNGCF_002814255_19905 and CLOINNGCF_002814255_19910)

5. Beta alanyl L leucine transport via ABC system  periplasm (BALALEUabcpp)
   ATP [cytosol] + Beta alanylL leucine [periplasm] + H2O [cytosol] => ADP [cytosol] + Beta alanylL leucine [cytosol] + H+ [cytosol] + Phosphate [cytosol]
   Genes: CLOINNGCF_002814255_19910 or (CLOINNGCF_002814255_19905 and CLOINNGCF_002814255_19910)

6. Beta alanyl L alanine transport via ABC system  periplasm (BLAMDabcpp)
   ATP [cytosol] + Beta Alaninamide [periplasm] + H2O [cytosol] => ADP [cytosol] + Beta Alaninamide [cytosol] + H+ [cytosol] + Phosphate [cytosol]
   Genes: CLOINNGCF_002814255_19910 or (CLOINNGCF_002814255_19905 and CLOINNGCF_002814255_19910)

7. Carnosine transport via ABC system  periplasm (CARNabcpp)
   ATP [cytosol] + L-Carnosine [periplasm] + H2O [cytosol] => ADP [cytosol] + L-Carnosine [cytosol] + H+ [cytosol] + Phosphate [cytosol]
   Genes: CLOINNGCF_002814255_19910 or (CLOINNGCF_002814255_19905 and CLOINNGCF_002814255_19910)

8. Urea transport via ABC system (periplasm) (UREAabcpp)
   ATP [cytosol] + H2O [cytosol] + Urea [periplasm] => ADP [cytosol] + H+ [cytosol] + Phosphate [cytosol] + Urea [cytosol]
   Genes: CLOINNGCF_002814255_17460